Exchange/demand reaction in an organism or community that the file does not name
Subsystem of Aliivibrio_sp_A2_bc49_testmultiplegenomes (TheMEMOLab/SalmonMicrobialGenomeAtlas_SMGA), a genome-scale metabolic model of an organism or community that the file does not name. It holds 124 reactions and 104 genes.

1. Demand for ATP, Cytosolic (DM_atp_c_)
   ATP + H2O => ADP + H+ + phosphate  (cytosol)

2. DNA replication (dreplication)
   => DNA replication  (cytosol)
   Genes: (Aliivibrio_sp._A2_bc49__testmultiplegenomes.RAST.CDS.3140 or Aliivibrio_sp._A2_bc49__testmultiplegenomes.RAST.CDS.315) or (Aliivibrio_sp._A2_bc49__testmultiplegenomes.RAST.CDS.304 and Aliivibrio_sp._A2_bc49__testmultiplegenomes.RAST.CDS.1138 and Aliivibrio_sp._A2_bc49__testmultiplegenomes.RAST.CDS.2427 and (Aliivibrio_sp._A2_bc49__testmultiplegenomes.RAST.CDS.2423 or Aliivibrio_sp._A2_bc49__testmultiplegenomes.RAST.CDS.2424) and Aliivibrio_sp._A2_bc49__testmultiplegenomes.RAST.CDS.2426 and Aliivibrio_sp._A2_bc49__testmultiplegenomes.RAST.CDS.586 and Aliivibrio_sp._A2_bc49__testmultiplegenomes.RAST.CDS.2065 and Aliivibrio_sp._A2_bc49__testmultiplegenomes.RAST.CDS.1629 and Aliivibrio_sp._A2_bc49__testmultiplegenomes.RAST.CDS.529 and (Aliivibrio_sp._A2_bc49__testmultiplegenomes.RAST.CDS.1 or Aliivibrio_sp._A2_bc49__testmultiplegenomes.RAST.CDS.2724) and Aliivibrio_sp._A2_bc49__testmultiplegenomes.RAST.CDS.1303) or Aliivibrio_sp._A2_bc49__testmultiplegenomes.RAST.CDS.643 or Aliivibrio_sp._A2_bc49__testmultiplegenomes.RAST.CDS.1905 or Aliivibrio_sp._A2_bc49__testmultiplegenomes.RAST.CDS.2006 or Aliivibrio_sp._A2_bc49__testmultiplegenomes.RAST.CDS.25

3. Protein biosynthesis (pbiosynthesis)
   => Protein biosynthesis  (cytosol)
   Genes: (Aliivibrio_sp._A2_bc49__testmultiplegenomes.RAST.CDS.2420 and Aliivibrio_sp._A2_bc49__testmultiplegenomes.RAST.CDS.2419 and Aliivibrio_sp._A2_bc49__testmultiplegenomes.RAST.CDS.2166 and Aliivibrio_sp._A2_bc49__testmultiplegenomes.RAST.CDS.2180 and Aliivibrio_sp._A2_bc49__testmultiplegenomes.RAST.CDS.2165 and Aliivibrio_sp._A2_bc49__testmultiplegenomes.RAST.CDS.2007 and Aliivibrio_sp._A2_bc49__testmultiplegenomes.RAST.CDS.2193 and Aliivibrio_sp._A2_bc49__testmultiplegenomes.RAST.CDS.1966 and Aliivibrio_sp._A2_bc49__testmultiplegenomes.RAST.CDS.2170 and Aliivibrio_sp._A2_bc49__testmultiplegenomes.RAST.CDS.1131 and Aliivibrio_sp._A2_bc49__testmultiplegenomes.RAST.CDS.2183 and Aliivibrio_sp._A2_bc49__testmultiplegenomes.RAST.CDS.289 and Aliivibrio_sp._A2_bc49__testmultiplegenomes.RAST.CDS.2177 and Aliivibrio_sp._A2_bc49__testmultiplegenomes.RAST.CDS.1864 and Aliivibrio_sp._A2_bc49__testmultiplegenomes.RAST.CDS.1776 and Aliivibrio_sp._A2_bc49__testmultiplegenomes.RAST.CDS.1847 and Aliivibrio_sp._A2_bc49__testmultiplegenomes.RAST.CDS.2172 and Aliivibrio_sp._A2_bc49__testmultiplegenomes.RAST.CDS.2186 and Aliivibrio_sp._A2_bc49__testmultiplegenomes.RAST.CDS.1183 and Aliivibrio_sp._A2_bc49__testmultiplegenomes.RAST.CDS.2711 and Aliivibrio_sp._A2_bc49__testmultiplegenomes.RAST.CDS.1539 and Aliivibrio_sp._A2_bc49__testmultiplegenomes.RAST.CDS.2583 and Aliivibrio_sp._A2_bc49__testmultiplegenomes.RAST.CDS.2687 and Aliivibrio_sp._A2_bc49__testmultiplegenomes.RAST.CDS.2146 and Aliivibrio_sp._A2_bc49__testmultiplegenomes.RAST.CDS.2185 and Aliivibrio_sp._A2_bc49__testmultiplegenomes.RAST.CDS.1115 and Aliivibrio_sp._A2_bc49__testmultiplegenomes.RAST.CDS.2187 and Aliivibrio_sp._A2_bc49__testmultiplegenomes.RAST.CDS.538 and Aliivibrio_sp._A2_bc49__testmultiplegenomes.RAST.CDS.2147 and Aliivibrio_sp._A2_bc49__testmultiplegenomes.RAST.CDS.2171 and Aliivibrio_sp._A2_bc49__testmultiplegenomes.RAST.CDS.27 and Aliivibrio_sp._A2_bc49__testmultiplegenomes.RAST.CDS.2174 and Aliivibrio_sp._A2_bc49__testmultiplegenomes.RAST.CDS.57 and Aliivibrio_sp._A2_bc49__testmultiplegenomes.RAST.CDS.675 and Aliivibrio_sp._A2_bc49__testmultiplegenomes.RAST.CDS.1627 and Aliivibrio_sp._A2_bc49__testmultiplegenomes.RAST.CDS.2169 and Aliivibrio_sp._A2_bc49__testmultiplegenomes.RAST.CDS.2582 and Aliivibrio_sp._A2_bc49__testmultiplegenomes.RAST.CDS.2164 and Aliivibrio_sp._A2_bc49__testmultiplegenomes.RAST.CDS.2179 and Aliivibrio_sp._A2_bc49__testmultiplegenomes.RAST.CDS.2178 and Aliivibrio_sp._A2_bc49__testmultiplegenomes.RAST.CDS.2686 and Aliivibrio_sp._A2_bc49__testmultiplegenomes.RAST.CDS.508 and Aliivibrio_sp._A2_bc49__testmultiplegenomes.RAST.CDS.518 and Aliivibrio_sp._A2_bc49__testmultiplegenomes.RAST.CDS.2173 and Aliivibrio_sp._A2_bc49__testmultiplegenomes.RAST.CDS.1935 and Aliivibrio_sp._A2_bc49__testmultiplegenomes.RAST.CDS.1452 and (Aliivibrio_sp._A2_bc49__testmultiplegenomes.RAST.CDS.1715 or Aliivibrio_sp._A2_bc49__testmultiplegenomes.RAST.CDS.2167) and Aliivibrio_sp._A2_bc49__testmultiplegenomes.RAST.CDS.365 and Aliivibrio_sp._A2_bc49__testmultiplegenomes.RAST.CDS.1409 and Aliivibrio_sp._A2_bc49__testmultiplegenomes.RAST.CDS.2192 and Aliivibrio_sp._A2_bc49__testmultiplegenomes.RAST.CDS.1850 and (Aliivibrio_sp._A2_bc49__testmultiplegenomes.RAST.CDS.1716 or Aliivibrio_sp._A2_bc49__testmultiplegenomes.RAST.CDS.2) and Aliivibrio_sp._A2_bc49__testmultiplegenomes.RAST.CDS.2303 and Aliivibrio_sp._A2_bc49__testmultiplegenomes.RAST.CDS.2469 and Aliivibrio_sp._A2_bc49__testmultiplegenomes.RAST.CDS.2304 and Aliivibrio_sp._A2_bc49__testmultiplegenomes.RAST.CDS.2188 and Aliivibrio_sp._A2_bc49__testmultiplegenomes.RAST.CDS.1129 and Aliivibrio_sp._A2_bc49__testmultiplegenomes.RAST.CDS.1114 and Aliivibrio_sp._A2_bc49__testmultiplegenomes.RAST.CDS.1128 and Aliivibrio_sp._A2_bc49__testmultiplegenomes.RAST.CDS.2432 and Aliivibrio_sp._A2_bc49__testmultiplegenomes.RAST.CDS.1939 and Aliivibrio_sp._A2_bc49__testmultiplegenomes.RAST.CDS.2181 and Aliivibrio_sp._A2_bc49__testmultiplegenomes.RAST.CDS.2189 and Aliivibrio_sp._A2_bc49__testmultiplegenomes.RAST.CDS.2184 and Aliivibrio_sp._A2_bc49__testmultiplegenomes.RAST.CDS.1914 and Aliivibrio_sp._A2_bc49__testmultiplegenomes.RAST.CDS.2175 and Aliivibrio_sp._A2_bc49__testmultiplegenomes.RAST.CDS.2176 and Aliivibrio_sp._A2_bc49__testmultiplegenomes.RAST.CDS.2684 and Aliivibrio_sp._A2_bc49__testmultiplegenomes.RAST.CDS.2182 and Aliivibrio_sp._A2_bc49__testmultiplegenomes.RAST.CDS.2162 and Aliivibrio_sp._A2_bc49__testmultiplegenomes.RAST.CDS.56) or Aliivibrio_sp._A2_bc49__testmultiplegenomes.RAST.CDS.306 or Aliivibrio_sp._A2_bc49__testmultiplegenomes.RAST.CDS.1516 or Aliivibrio_sp._A2_bc49__testmultiplegenomes.RAST.CDS.2581 or Aliivibrio_sp._A2_bc49__testmultiplegenomes.RAST.CDS.2584

4. RNA transcription (rtranscription)
   => RNA transcription  (cytosol)
   Genes: Aliivibrio_sp._A2_bc49__testmultiplegenomes.RAST.CDS.570 and Aliivibrio_sp._A2_bc49__testmultiplegenomes.RAST.CDS.24 and Aliivibrio_sp._A2_bc49__testmultiplegenomes.RAST.CDS.2433 and Aliivibrio_sp._A2_bc49__testmultiplegenomes.RAST.CDS.1918 and (Aliivibrio_sp._A2_bc49__testmultiplegenomes.RAST.CDS.2585 or Aliivibrio_sp._A2_bc49__testmultiplegenomes.RAST.CDS.2586) and (Aliivibrio_sp._A2_bc49__testmultiplegenomes.RAST.CDS.2585 or Aliivibrio_sp._A2_bc49__testmultiplegenomes.RAST.CDS.2586) and Aliivibrio_sp._A2_bc49__testmultiplegenomes.RAST.CDS.2163 and Aliivibrio_sp._A2_bc49__testmultiplegenomes.RAST.CDS.191

Boundary reactions, cytosol, leaves the system: 5-deoxyribose; Hydroquinone; KDO(2)-lipid IV(A) with laurate.

Boundary reactions, cytosol, both ways: 4,5-dihydroxy-2,3-pentanedione; Produced biomass.

Boundary reactions, extracellular space, both ways: 1,5-Diaminopentane; Acetate; Acetaldehyde; N-acetyl-D-glucosamine; Adenosylcobalamin; D-alanine; L-alanine; D-Alanyl-D-alanine; L-alanyl-L-aspartate; L-alanyl-L-glutamine; L-alanyl-L-glutamate; L-alanylglycine; L-alanyl-L-histidine; L-alanyl-L-leucine; L-alanyl-L-threonine; Arbutin; L-arginine; L-aspartate; Biotin; calcium(2+); Cob(I)alamin; Cadmium; L-cysteinylglycine; Choline; N,N-diacetylchitobiose; Chloride; Carbon dioxide; Co2+; cytosine; Cu2+; Deoxycytidine; Ethanol; Fe2+; Fe3+; Formate; D-Fructose; Fumarate; galactitol; D-Glucosamine; glycolaldehyde; D-glucose; L-glutamate; Glycyl-L-asparagine; Glycyl-L-aspartate; glycine betaine; Glycerol; Glycerol 3-phosphate; Gly-Cys; Glycyl-L-glutamine; Glycyl-L-glutamate; Glycylleucine; Glycyl-L-methionine; Glycylphenylalanine; Glycylproline; Glycyl-L-tyrosine; proton; Water; Hexadecanoate (n-C16:0); Hg2+; L-histidine; Hypoxanthine; L-isoleucine; potassium; D-lactate; L-leucine; L-lysine; L-malate; Maltose; Maltohexaose; maltotriose; D-Mannose; D-Methionine; L-methionine; L-methionyl-L-alanine; L-methionine-R-sulfoxide; L-Methionine Sulfoxide; magnesium; Mn2+; D-Mannitol; Sodium; Nicotinate; Ammonium; nickel; O2; octadecanoate (n-C18:0); Ornithine; oxalate(2-); Lead; L-phenylalanine; Protoheme; hydrogenphosphate; (R)-Pantothenate; Diphosphate; Phenylpropanoate; L-proline; Putrescine; D-ribose; Riboflavin; Salicin; D-glucitol; L-serine; Siroheme; sulfate; Spermidine; Succinate; Sucrose; Thiamin; Trehalose; L-tryptophan; tetradecanoate (n-C14:0); L-tyrosine; uracil; L-valine; Xanthine; Zinc.